One subsystem of Automatically generated from KEGG database (eljungqvist/eciGEL), a genome-scale metabolic model of an organism or community that the file does not name: 7 reactions and 3 genes.

1. 3-hydroxy-9,10-secoandrosta-1,3,5(10)-triene-9,17-dione,FMNH2:oxygen oxidoreductase, EC 1.14.14.12
   Oxygen + Reduced FMN + 3-Hydroxy-9,10-secoandrosta-1,3,5(10)-triene-9,17-dione + 0.0864141 prot_AKU26276.1 → H2O + FMN + H+ + 3,4-Dihydroxy-9,10-secoandrosta-1,3,5(10)-triene-9,17-dione  (cytosol)
   Genes: IB49_07205
   Note: Included by getKEGGModelForOrganism (using HMMs)

2. epiandrosterone:NAD+ oxidoreductase, EC 1.1.1.51
   NAD+ + Epiandrosterone + 0.549891 prot_AKU25230.1 → NADH + H+ + 5alpha-Androstane-3,17-dione  (cytosol)
   Genes: IB49_00335
   Note: Included by getKEGGModelForOrganism (using HMMs)

3. epiandrosterone:NAD+ oxidoreductase (reversible), EC 1.1.1.51
   NADH + H+ + 5alpha-Androstane-3,17-dione + 0.489129 prot_AKU25230.1 → NAD+ + Epiandrosterone  (cytosol)
   Genes: IB49_00335
   Note: Included by getKEGGModelForOrganism (using HMMs)

4. dehydroepiandrosterone:NAD+ oxidoreductase, EC 1.1.1.51
   NAD+ + Dehydroepiandrosterone + 0.640129 prot_AKU25230.1 → NADH + H+ + 5-Androstene-3,17-dione  (cytosol)
   Genes: IB49_00335
   Note: Included by getKEGGModelForOrganism (using HMMs)

5. dehydroepiandrosterone:NAD+ oxidoreductase (reversible), EC 1.1.1.51
   NADH + H+ + 5-Androstene-3,17-dione + 0.140947 prot_AKU25230.1 → NAD+ + Dehydroepiandrosterone  (cytosol)
   Genes: IB49_00335
   Note: Included by getKEGGModelForOrganism (using HMMs)

6. 3-[(3aS,4S,7aS)-7a-methyl-1,5-dioxo-octahydro-1H-inden-4-yl]propanoate:CoA ligase (AMP-forming), EC 6.2.1.41
   ATP + CoA + 3-[(3aS,4S,7aS)-7a-Methyl-1,5-dioxo-octahydro-1H-inden-4-yl]propanoate + 0.996593 prot_AKU27985.1 → Diphosphate + AMP + 3-[(3aS,4S,7aS)-7a-Methyl-1,5-dioxo-octahydro-1H-inden-4-yl]propanoyl-CoA  (cytosol)
   Genes: IB49_18355
   Note: Included by getKEGGModelForOrganism (using HMMs)

7. 3-[(3aS,4S,7aS)-7a-methyl-1,5-dioxo-octahydro-1H-inden-4-yl]propanoate:CoA ligase (AMP-forming) (reversible), EC 6.2.1.41
   Diphosphate + AMP + 3-[(3aS,4S,7aS)-7a-Methyl-1,5-dioxo-octahydro-1H-inden-4-yl]propanoyl-CoA + 2.1641 prot_AKU27985.1 → ATP + CoA + 3-[(3aS,4S,7aS)-7a-Methyl-1,5-dioxo-octahydro-1H-inden-4-yl]propanoate  (cytosol)
   Genes: IB49_18355
   Note: Included by getKEGGModelForOrganism (using HMMs)

Genes: IB49_07205, IB49_00335, IB49_18355

Subsystem: Steroid degradation